Xylene degradation in Mycobacterium riyadhense
Subsystem of 486698.10 (emmamglass/ProbioticsAndWomensHealth), a genome-scale metabolic model of Mycobacterium riyadhense. It holds 3 reactions and 3 genes.
The model file names no subsystems; reactions are grouped by the subsystem or pathway that their identifiers have in BiGG, VMH, KEGG or MetaCyc, so a group may be only a fragment of its pathway.
Identifiers like reu:Reut_B5807 are KEGG genes, often of other species, which seem to stand in for this genome's matching genes.

reaction | equation | compartment | EC | gene rule | PMID
4-Methylcatechol:oxygen 2,3-oxidoreductase(decyclizing) | 4-Methylcatechol + O2 => 2-Hydroxy-5-methyl-cis,cis-muconic semialdehyde + H+ | cytosol | 1.13.11.2 | reu:Reut_B5807 or pna:Pnap_0614 | -
2-Hydroxy-5-methyl-cis,cis-muconic-semialdehyde formylhydrolase | 2-Hydroxy-5-methyl-cis,cis-muconic semialdehyde + H2O => 2-Hydroxy-cis-hex-2,4-dienoate + Formate + H+ | cytosol | 3.7.1.9 | mid:MIP_01280 | -
3-Methylcatechol:oxygen 2,3-oxidoreductase(decyclizing) | 3-Methylcatechol + O2 => 2-Hydroxy-6-oxo-hept-2,4-dienoate + H+ | cytosol | 1.13.11.2 | reu:Reut_B5807 or pna:Pnap_0614 | -

Genes: mid:MIP_01280, reu:Reut_B5807, pna:Pnap_0614